One subsystem of metacyc_16_0_correct_with_REVERSE (sthiele/pyasp), a genome-scale metabolic model of an organism or community that the file does not name: 32 reactions.
The model file names no subsystems; reactions are grouped by the subsystem or pathway that their identifiers have in BiGG, VMH, KEGG or MetaCyc, so a group may be only a fragment of its pathway.

- an acetoacetyl-[acp]: + NADPH: C21H26N7O17P3 + H+: H -> an (R)-3-hydroxybutanoyl-[acp]: + NADP+: C21H25N7O17P3 in the CCO-CYTOSOL. acetoacetyl-[acyl-carrier protein] reductase, no gene assigned.
- a 3-oxo-hexanoyl-[acp]: + NADPH: C21H26N7O17P3 + H+: H -> an (R)-3-hydroxyhexanoyl-[acp]: + NADP+: C21H25N7O17P3 in the CCO-CYTOSOL. (3R)-3-Hydroxyhexanoyl-[acyl-carrier-protein]:NADP+ oxidoreductase, no gene assigned.
- an (R)-3-hydroxyhexanoyl-[acp]: -> a trans hex-2-enoyl-[acp]: + H2O: H2O in the CCO-CYTOSOL. (3R)-3-Hydroxybutanoyl-[acyl-carrier-protein] hydro-lyase, no gene assigned.
- a trans hex-2-enoyl-[acp]: + NADH: C21H27N7O14P2 + H+: H -> a hexanoyl-[acp]: + NAD+: C21H26N7O14P2 in the CCO-CYTOSOL. Hexanoyl-[acyl-carrier protein]:malonyl-CoA, no gene assigned.
- a hexanoyl-[acp]: + a malonyl-[acp]: -> a 3-oxo-octanoyl-[acp]: + CO2: CO2 + a holo-[acp]: in the CCO-CYTOSOL. hexanoyl-[acyl-carrier protein]:malonyl-[acyl-carrier-protein], no gene assigned.
- a palmitoyl-[acp]: + H2O: H2O <-> palmitate: C16H31O2 + a holo-[acp]: + H+: H in the CCO-CYTOSOL. fatty-acyl-ACP hydrolase, no gene assigned.
- palmitate: C16H31O2 + coenzyme A: C21H32N7O16P3S + ATP: C10H12N5O13P3 -> palmitoyl-CoA: C37H62N7O17P3S + diphosphate: HO7P2 + AMP: C10H12N5O7P in the CCO-CYTOSOL. Palmitate:CoA ligase (AMP-forming), no gene assigned.
- a 3-oxo-octanoyl-[acp]: + NADPH: C21H26N7O17P3 + H+: H -> an (R)-3-hydroxyoctanoyl-[acp]: + NADP+: C21H25N7O17P3 in the CCO-CYTOSOL. 3-oxo-octanoyl-[acyl-carrier protein] reductase, no gene assigned.
- a 3-oxo-decanoyl-[acp]: + NADPH: C21H26N7O17P3 + H+: H -> an (R)-3-hydroxydecanoyl-[acp]: + NADP+: C21H25N7O17P3 in the CCO-CYTOSOL. (3R)-3-Hydroxydecanoyl-[acyl-carrier-protein]:NADP+ oxidoreductase, no gene assigned.
- an (R)-3-hydroxydecanoyl-[acp]: -> a trans-delta2-decenoyl-[acp]: + H2O: H2O in the CCO-CYTOSOL. (3R)-3-hydroxydecanoyl-[acyl-carrier protein] hydro-lyase, no gene assigned.
- a trans-delta2-decenoyl-[acp]: + NADH: C21H27N7O14P2 + H+: H -> a decanoyl-[acp]: + NAD+: C21H26N7O14P2 in the CCO-CYTOSOL. trans-delta2-decenoyl-[acp]-reductase, no gene assigned.
- a decanoyl-[acp]: + a malonyl-[acp]: -> a 3-oxo-dodecanoyl-[acp]: + CO2: CO2 + a holo-[acp]: in the CCO-CYTOSOL. Decanoyl-[acyl-carrier protein]:malonyl-[acyl-carrier-protein], no gene assigned.
- a 3-oxo-dodecanoyl-[acp]: + NADPH: C21H26N7O17P3 + H+: H -> a (R)-3-hydroxydodecanoyl-[acp]: + NADP+: C21H25N7O17P3 in the CCO-CYTOSOL. (3R)-3-Hydroxydodecanoyl-[acyl-carrier-protein]:NADP+ oxidoreductase, no gene assigned.
- a (R)-3-hydroxydodecanoyl-[acp]: -> a trans dodec-2-enoyl-[acp]: + H2O: H2O in the CCO-CYTOSOL. (3R)-3-Hydroxybutanoyl-[acyl-carrier-protein] hydro-lyase, no gene assigned.
- a trans dodec-2-enoyl-[acp]: + NADH: C21H27N7O14P2 + H+: H -> a dodecanoyl-[acp]: + NAD+: C21H26N7O14P2 in the CCO-CYTOSOL. Dodecanoyl-[acyl-carrier protein]:malonyl-CoA, no gene assigned.
- a dodecanoyl-[acp]: + a malonyl-[acp]: -> a 3-oxo-myristoyl-[acp]: + CO2: CO2 + a holo-[acp]: in the CCO-CYTOSOL. dodecanoyl-[acyl-carrier-protein]:malonyl-[acyl-carrier-protein], no gene assigned.
- a 3-oxo-myristoyl-[acp]: + NADPH: C21H26N7O17P3 + H+: H -> an (3R)-3-hydroxymyristoyl-[acp]: + NADP+: C21H25N7O17P3 in the CCO-CYTOSOL. (3R)-3-Hydroxytetradecanoyl-[acyl-carrier-protein]:NADP+, no gene assigned.
- an (3R)-3-hydroxymyristoyl-[acp]: -> a trans tetradec-2-enoyl-[acp]: + H2O: H2O in the CCO-CYTOSOL. (3R)-3-Hydroxypalmitoyl-[acyl-carrier-protein] hydro-lyase, no gene assigned.
- a trans tetradec-2-enoyl-[acp]: + NADH: C21H27N7O14P2 + H+: H -> a myristoyl-[acp]: + NAD+: C21H26N7O14P2 in the CCO-CYTOSOL. enoyl-[acyl-carrier-protein] reductase (NADH) (n-C14:0), no gene assigned.
- a myristoyl-[acp]: + a malonyl-[acp]: -> a 3-oxo-palmitoyl-[acp]: + CO2: CO2 + a holo-[acp]: in the CCO-CYTOSOL. 3-oxo-palmitoyl-[acyl-carrier protein] synthase, no gene assigned.
- a 3-oxo-palmitoyl-[acp]: + NADPH: C21H26N7O17P3 + H+: H -> an (R)-3-hydroxypalmitoyl-[acp]: + NADP+: C21H25N7O17P3 in the CCO-CYTOSOL. 3-oxo-palmitoyl-[acyl-carrier protein] reductase, no gene assigned.
- a stearoyl-[acp]: + H2O: H2O -> stearate: C18H35O2 + a holo-[acp]: in the CCO-CYTOSOL. fatty-acyl-ACP hydrolase, no gene assigned.
- an (R)-3-hydroxydecanoyl-[acp]: <-> a trans-delta2-decenoyl-[acp]: + H2O: H2O in the CCO-CYTOSOL. (3R)-3-hydroxydecanoyl-[acyl-carrier protein] hydro-lyase, no gene assigned.
- a 3-oxo-stearoyl-[acp]: + NADPH: C21H26N7O17P3 + H+: H -> a (R)-3-hydroxystearoyl-[acp]: + NADP+: C21H25N7O17P3 in the CCO-CYTOSOL. 3-oxo-stearoyl-[acyl-carrier protein] reductase, no gene assigned.
- a (R)-3-hydroxystearoyl-[acp]: -> a trans-octadec-2-enoyl-[acp]: + H2O: H2O in the CCO-CYTOSOL. 3-hydroxystearoyl-[acyl-carrier protein] dehydratase, no gene assigned.
- a trans-octadec-2-enoyl-[acp]: + NADH: C21H27N7O14P2 + H+: H -> a stearoyl-[acp]: + NAD+: C21H26N7O14P2 in the CCO-CYTOSOL. rxn07579, no gene assigned.
- a crotonyl-[acp]: + NADH: C21H27N7O14P2 + H+: H -> a butyryl-[acp]: + NAD+: C21H26N7O14P2 in the CCO-CYTOSOL. crotonyl-[acp] reductase, no gene assigned.
- a butyryl-[acp]: + a malonyl-[acp]: -> a 3-oxo-hexanoyl-[acp]: + CO2: CO2 + a holo-[acp]: in the CCO-CYTOSOL. butyryl-[acyl-carrier protein]:malonyl-[acyl-carrier-protein], no gene assigned.
- a trans oct-2-enoyl-[acp]: + NADH: C21H27N7O14P2 + H+: H -> an octanoyl-[acp]: + NAD+: C21H26N7O14P2 in the CCO-CYTOSOL. Octanoyl-[acyl-carrier protein]:malonyl-CoA, no gene assigned.
- an octanoyl-[acp]: + a malonyl-[acp]: -> a 3-oxo-decanoyl-[acp]: + CO2: CO2 + a holo-[acp]: in the CCO-CYTOSOL. Octanoyl-[acyl-carrier protein]:malonyl-[acyl-carrier-protein], no gene assigned.
- a trans hexadecenoyl-[acp]: + NADH: C21H27N7O14P2 + H+: H -> a palmitoyl-[acp]: + NAD+: C21H26N7O14P2 in the CCO-CYTOSOL. enoyl-[acyl-carrier-protein] reductase (NADH) (n-C16:0), no gene assigned.
- a palmitoyl-[acp]: + malonyl-CoA: C24H33N7O19P3S -> a 3-oxo-stearoyl-[acp]: + CO2: CO2 + coenzyme A: C21H32N7O16P3S in the CCO-CYTOSOL. Hexadecanoyl-[acyl-carrier-protein]:malonyl-[acyl-carrier-protein]  C-acyltransferase, no gene assigned.

Subsystem: superpathway of fatty acid biosynthesis II (plant)